One subsystem of filtered-Reactions.tbl (DriesClose/Validation-PaRMMoSaHN), a genome-scale metabolic model of an organism or community that the file does not name: 19 reactions and 2 genes.

1. Succinyl-CoA:acetyl-CoA C-acyltransferase, EC 2.3.1.9, 2.3.1.16
   CoA + 3-Oxoadipyl-CoA => Acetyl-CoA + Succinyl-CoA  (cytosol)
   Genes: EGBHEG_13825 or EGBHEG_24725
   KEGG R00829; MetaNetX MNXR94967

2. acetyl-CoA:propanoyl-CoA 2-C-acetyltransferase, EC 2.3.1.9, 2.3.1.16
   Acetyl-CoA + Propionyl-CoA <=> CoA + 2-Methylacetoacetyl-CoA  (cytosol)
   Genes: EGBHEG_13825 or EGBHEG_24725
   KEGG R00927; MetaNetX MNXR95195

3. butanoyl-CoA:acetyl-CoA C-butanoyltransferase, EC 2.3.1.9, 2.3.1.16
   Acetyl-CoA + Butyryl-CoA <=> CoA + 3-Oxohexanoyl-CoA  (cytosol)
   Genes: EGBHEG_13825 or EGBHEG_24725
   KEGG R01177; MetaNetX MNXR95196

4. Octanoyl-CoA:acetyl-CoA C-acyltransferase, EC 2.3.1.9, 2.3.1.16
   Acetyl-CoA + Octanoyl-CoA <=> CoA + 3-Oxodecanoyl-CoA  (cytosol)
   Genes: EGBHEG_13825 or EGBHEG_24725
   KEGG R03778; MetaNetX MNXR95198

5. myristoyl-CoA:acetylCoA C-myristoyltransferase, EC 2.3.1.9, 2.3.1.16
   Acetyl-CoA + Myristoyl-CoA <=> CoA + 3-Oxopalmitoyl-CoA  (cytosol)
   Genes: EGBHEG_13825 or EGBHEG_24725
   KEGG R03991; MetaNetX MNXR95203

6. Decanoyl-CoA:acetyl-CoA C-acyltransferase, EC 2.3.1.9, 2.3.1.16
   Acetyl-CoA + Decanoyl-CoA <=> CoA + 3-Oxododecanoyl-CoA  (cytosol)
   Genes: EGBHEG_13825 or EGBHEG_24725
   KEGG R04742; MetaNetX MNXR95200

7. Hexanoyl-CoA:acetyl-CoA C-acyltransferase, EC 2.3.1.9, 2.3.1.16
   Acetyl-CoA + Hexanoyl-CoA <=> CoA + 3-Oxooctanoyl-CoA  (cytosol)
   Genes: EGBHEG_13825 or EGBHEG_24725
   KEGG R04747; MetaNetX MNXR109092

8. rxn03796, EC 2.3.1.9, 2.3.1.16
   CoA + Benzoyl acetyl-CoA <=> H+ + Acetyl-CoA + Benzoyl-CoA  (cytosol)
   Genes: EGBHEG_13825 or EGBHEG_24725
   KEGG R05506; MetaNetX MNXR109642

9. Acyl-CoA:acetyl-CoA C-acyltransferase, EC 2.3.1.9, 2.3.1.16
   Acetyl-CoA + Acyl-CoA <=> CoA + 3-Oxoacyl-CoA  (cytosol)
   Genes: EGBHEG_13825 or EGBHEG_24725
   KEGG R00391; MetaNetX MNXR100928

10. Lauroyl-CoA:acetyl-CoA C-acyltransferase, EC 2.3.1.9, 2.3.1.16
   Acetyl-CoA + Lauroyl-CoA <=> CoA + 3-Oxotetradecanoyl-CoA  (cytosol)
   Genes: EGBHEG_13825 or EGBHEG_24725
   KEGG R03858; MetaNetX MNXR95201

11. rxn07681, EC 2.3.1.9, 2.3.1.16
   Acetyl-CoA + OPC6-CoA <=> CoA + 3-Oxo-OPC8-CoA  (cytosol)
   Genes: EGBHEG_13825 or EGBHEG_24725
   KEGG R07891; MetaNetX MNXR111474

12. rxn07685, EC 2.3.1.9, 2.3.1.16
   Acetyl-CoA + OPC4-CoA <=> CoA + 3-Oxo-OPC6-CoA  (cytosol)
   Genes: EGBHEG_13825 or EGBHEG_24725
   KEGG R07895; MetaNetX MNXR111478

13. rxn07689, EC 2.3.1.9, 2.3.1.16
   Acetyl-CoA + (+)-7-Isojasmonic acid CoA <=> CoA + 3-Oxo-OPC4-CoA  (cytosol)
   Genes: EGBHEG_13825 or EGBHEG_24725
   KEGG R07899; MetaNetX MNXR111482

14. rxn07727, EC 2.3.1.9, 2.3.1.16
   Acetyl-CoA + (4Z,7Z,10Z,13Z,16Z,19Z)-Docosahexaenoyl-CoA <=> CoA + (6Z,9Z,12Z,15Z,18Z,21Z)-3-Oxotetracosahexa-6,9,12,15,18,21-enoyl-CoA  (cytosol)
   Genes: EGBHEG_13825 or EGBHEG_24725
   KEGG R07937; MetaNetX MNXR111520

15. rxn07743, EC 2.3.1.9, 2.3.1.16
   Acetyl-CoA + (4Z,7Z,10Z,13Z,16Z)-Docosapentaenoyl-CoA <=> CoA + (6Z,9Z,12Z,15Z,18Z)-3-Oxotetracosapenta-6,9,12,15,18-enoyl-CoA  (cytosol)
   Genes: EGBHEG_13825 or EGBHEG_24725
   KEGG R07953; MetaNetX MNXR111536

16. 7-methyl-3-oxo-6-octenoyl-CoA:acetyl-CoA C-acyltransferase, EC 2.3.1.9, 2.3.1.16
   CoA + 7-Methyl-3-oxo-6-octenoyl-CoA <=> Acetyl-CoA + 5-Methylhex-4-enoyl-CoA  (cytosol)
   Genes: EGBHEG_13825 or EGBHEG_24725
   KEGG R08091; MetaNetX MNXR111670

17. 3-methylcrotonyl-CoA:acetyl-CoA C-acyltransferase, EC 2.3.1.9, 2.3.1.16
   CoA + 5-Methyl-3-oxo-4-hexenoyl-CoA <=> H+ + Acetyl-CoA + Dimethylacryloyl-CoA  (cytosol)
   Genes: EGBHEG_13825 or EGBHEG_24725
   KEGG R08095; MetaNetX MNXR111674

18. acetyl-CoA C-acyltransferase, putative / 3-ketoacyl-CoA thiolase, putative, EC 2.3.1.9, 2.3.1.16
   CoA + 3alpha,7alpha-Dihydroxy-5beta-24-oxocholestanoyl-CoA => Propionyl-CoA + Chenodeoxyglycocholoyl-CoA  (cytosol)
   Genes: EGBHEG_13825 or EGBHEG_24725

19. 3-ketoacyl-CoA thiolase, EC 2.3.1.9, 2.3.1.16
   CoA + 3-Oxostearoyl-CoA => H+ + Acetyl-CoA + Palmitoyl-CoA  (cytosol)
   Genes: EGBHEG_13825 or EGBHEG_24725

Subsystem: ethylbenzene degradation (anaerobic)